Path2Models BMID000000141950: One carbon pool by folate
Organism: Campylobacter jejuni (strain RM1221)
21 reactions and 17 genes.
The model assigns no subsystems; reactions are grouped by the KEGG pathway of their KEGG reaction, so a group may be only a fragment of its pathway. Arrows are two-way because the pipeline did not curate directions.

1. 5,10-methylenetetrahydrofolate,NADPH:dUMP C-methyltransferase, EC 2.1.1.148
   H(+) + (6R)-5,10-methylenetetrahydrofolate + dUMP + NADPH ⇌ dTMP + NADP(+) + (6S)-5,6,7,8-tetrahydrofolate  (intracellular)
   Genes: CJE0026 or MetaCyc_GJC0_25_MONOMER
   KEGG R06613

2. 5,10-Methylenetetrahydrofolate:dUMP C-methyltransferase, EC 2.1.1.45
   (6R)-5,10-methylenetetrahydrofolate + dUMP ⇌ dTMP + dihydrofolate(2-)  (intracellular)
   KEGG R02101

3. 5,6,7,8-tetrahydrofolate:NADP+ oxidoreductase, EC 1.5.1.3
   H(+) + dihydrofolate(2-) + NADPH ⇌ NADP(+) + (6S)-5,6,7,8-tetrahydrofolate  (intracellular)
   KEGG R00939

4. 5-methyltetrahydrofolate:NADP+ oxidoreductase, EC 1.5.1.20, 1.7.99.5
   H(+) + (6R)-5,10-methylenetetrahydrofolate + NADPH ⇌ 5-methyltetrahydrofolate(2-) + NADP(+)  (intracellular)
   Genes: CJE1336
   KEGG R01224

5. 5-methyltetrahydrofolate:NAD+ oxidoreductase, EC 1.5.1.20
   H(+) + NADH(2-) + (6R)-5,10-methylenetetrahydrofolate ⇌ 5-methyltetrahydrofolate(2-) + NAD(+)  (intracellular)
   Genes: CJE1336 or MetaCyc_GJC0_1362_MONOMER
   KEGG R07168

6. 5-Methyltetrahydrofolate:L-homocysteine S-methyltransferase, EC 2.1.1.13, 2.1.1.14
   L-methionine zwitterion + (6S)-5,6,7,8-tetrahydrofolate ⇌ homocysteine zwitterion + 5-methyltetrahydrofolate(2-)  (intracellular)
   Genes: CJE1335
   KEGG R00946

7. 5-methyltetrahydrofolate:ferredoxin oxidoreductase, EC 1.5.7.1
   2 H(+) + 2 reduced ferredoxin + (6R)-5,10-methylenetetrahydrofolate ⇌ 2 oxidized ferredoxin + 5-methyltetrahydrofolate(2-)  (intracellular)
   Genes: CJE1336
   KEGG R01217

8. Trimethylsulfonium:tetrahydrofolate N-methyltransferase, EC 2.1.1.19
   H(+) + 5-methyltetrahydrofolate(2-) + dimethyl sulfide ⇌ trimethylsulfonium + (6S)-5,6,7,8-tetrahydrofolate  (intracellular)
   KEGG R02573

9. 10-Formyltetrahydrofolate:5'-phosphoribosylglycinamide formyltransferase, EC 2.1.2.2
   H(+) + N(2)-formyl-N(1)-(5-phospho-D-ribosyl)glycinamide(2-) + (6S)-5,6,7,8-tetrahydrofolate ⇌ 10-formyltetrahydrofolate(2-) + N(1)-(5-phospho-D-ribosyl)glycinamide(1-)  (intracellular)
   Genes: CJE0180 or CJE1033 or MetaCyc_GJC0_185_MONOMER
   KEGG R04325

10. 10-Formyltetrahydrofolate:5'-phosphoribosyl-5-amino-4-imidazolecarboxamide formyltransferase, EC 2.1.2.3
   10-formyltetrahydrofolate(2-) + 5-amino-1-(5-phospho-D-ribosyl)imidazole-4-carboxamide(2-) ⇌ 5-formamido-1-(5-phospho-D-ribosyl)imidazole-4-carboxamide(2-) + (6S)-5,6,7,8-tetrahydrofolate  (intracellular)
   Genes: CJE1033 or CJE0180 or MetaCyc_GJC0_1060_MONOMER
   KEGG R04560

11. 5,10-Methylenetetrahydrofolate:glycine hydroxymethyltransferase, EC 2.1.2.1
   (6R)-5,10-methylenetetrahydrofolate + H2O + glycine ⇌ L-serine + (6S)-5,6,7,8-tetrahydrofolate  (intracellular)
   Genes: CJE0451 or MetaCyc_GJC0_456_MONOMER
   KEGG R00945

12. 10-Formyltetrahydrofolate amidohydrolase, EC 3.5.1.10
   H2O + 10-formyltetrahydrofolate(2-) ⇌ H(+) + formate + (6S)-5,6,7,8-tetrahydrofolate  (intracellular)
   Genes: CJE0881 or MetaCyc_GJC0_901_MONOMER
   KEGG R00944

13. Formate:tetrahydrofolate ligase (ADP-forming), EC 3.5.4.9, 6.3.4.3
   ATP + formate + (6S)-5,6,7,8-tetrahydrofolate ⇌ 10-formyltetrahydrofolate(2-) + ADP + phosphate  (intracellular)
   Genes: CJE0180 or CJE1033 or MetaCyc_GJC0_962_MONOMER
   KEGG R00943

14. 5,10-Methenyltetrahydrofolate 5-hydrolase (decyclizing), EC 3.5.4.9, 6.3.4.3
   H2O + (6R)-5,10-methenyltetrahydrofolate ⇌ H(+) + 10-formyltetrahydrofolate(2-)  (intracellular)
   Genes: CJE0942 or MetaCyc_GJC0_962_MONOMER
   KEGG R01655

15. 10-Formyltetrahydrofolate:L-methionyl-tRNA N-formyltransferase, EC 2.1.2.9
   (6S)-5,6,7,8-tetrahydrofolate + N-formylmethionyl-tRNA(fMet) ⇌ 10-formyltetrahydrofolate(2-) + Met-tRNA(Met)  (intracellular)
   Genes: CJE0093
   KEGG R03940

16. R04326, EC 2.1.2.2
   H2O + N(1)-(5-phospho-D-ribosyl)glycinamide(1-) + (6R)-5,10-methenyltetrahydrofolate ⇌ 2 H(+) + N(2)-formyl-N(1)-(5-phospho-D-ribosyl)glycinamide(2-) + (6S)-5,6,7,8-tetrahydrofolate  (intracellular)
   Genes: CJE0180
   KEGG R04326

17. 5,10-Methylenetetrahydrofolate:D-alanine 2-hydroxymethyltransferase, EC 2.1.2.7
   D-alanine zwitterion + (6R)-5,10-methylenetetrahydrofolate + H2O ⇌ 2-methylserine zwitterion + (6S)-5,6,7,8-tetrahydrofolate  (intracellular)
   Genes: CJE0451
   KEGG R01225

18. S-aminomethyldihydrolipoylprotein:(6S)-tetrahydrofolate aminomethyltransferase (ammonia-forming), EC 2.1.2.10
   NH4(+) + dihydrolipoylprotein + (6R)-5,10-methylenetetrahydrofolate ⇌ (6S)-5,6,7,8-tetrahydrofolate + S(8)-aminomethyldihydrolipoylprotein  (intracellular)
   Genes: CJE0451
   KEGG R04125

19. 5,10-methylenetetrahydrofolate:NAD+ oxidoreductase, EC 1.5.1.15, 1.5.1.5
   (6R)-5,10-methylenetetrahydrofolate + NAD(+) ⇌ NADH(2-) + (6R)-5,10-methenyltetrahydrofolate  (intracellular)
   Genes: CJE0942 or MetaCyc_GJC0_962_MONOMER
   KEGG R01218

20. 5,10-methylenetetrahydrofolate:NADP+ oxidoreductase, EC 1.5.1.5
   (6R)-5,10-methylenetetrahydrofolate + NADP(+) ⇌ (6R)-5,10-methenyltetrahydrofolate + NADPH  (intracellular)
   Genes: CJE0942 or MetaCyc_GJC0_962_MONOMER
   KEGG R01220

21. 5-Formyltetrahydrofolate cyclo-ligase (ADP-forming), EC 6.3.3.2
   H(+) + ATP + 5-Formyltetrahydrofolate ⇌ H(+) + (6R)-5,10-methenyltetrahydrofolate + ADP + phosphate  (intracellular)
   Genes: CJE1342
   KEGG R02301